Cardiolipin Biosynthesis CL(i-14:0/15:0/18:2(9Z,11Z)/a-25:0) (PW234783)

Organism: Homo sapiens
Category: Metabolic

Description
Cardiolipin (CL) is an important component of the inner mitochondrial membrane where it constitutes about 20% of the total lipid composition. It is essential for the optimal function of numerous enzymes that are involved in mitochondrial energy metabolism (Wikipedia). Cardiolipin biosynthesis occurs mainly in the mitochondria, but there also exists an alternative synthesis route for CDP-diacylglycerol that takes place in the endoplasmic reticulum. This second route may supplement this pathway. All membrane-localized enzymes are coloured dark green in the image. First, dihydroxyacetone phosphate (or glycerone phosphate) from glycolysis is used by the cytosolic enzyme glycerol-3-phosphate dehydrogenase [NAD(+)] to synthesize sn-glycerol 3-phosphate. Second, the mitochondrial outer membrane enzyme glycerol-3-phosphate acyltransferase esterifies an acyl-group to the sn-1 position of sn-glycerol 3-phosphate to form 1-acyl-sn-glycerol 3-phosphate (lysophosphatidic acid or LPA). Third, the enzyme 1-acyl-sn-glycerol-3-phosphate acyltransferase converts LPA into phosphatidic acid (PA or 1,2-diacyl-sn-glycerol 3-phosphate) by esterifying an acyl-group to the sn-2 position of the glycerol backbone. PA is then transferred to the inner mitochondrial membrane to continue cardiolipin synthesis. Fourth, magnesium-dependent phosphatidate cytidylyltransferase catalyzes the conversion of PA into CDP-diacylglycerol. Fifth, CDP-diacylglycerol--glycerol-3-phosphate 3-phosphatidyltransferase synthesizes phosphatidylglycerophosphate (PGP). Sixth, phosphatidylglycerophosphatase and protein-tyrosine phosphatase dephosphorylates PGP to form phosphatidylglycerol (PG). Last, cardiolipin synthase catalyzes the synthesis of cardiolipin by transferring a phosphatidyl group from a second CDP-diacylglycerol to PG. It requires a divalent metal cation cofactor.

Proteins
Glycerol-3-phosphate dehydrogenase [NAD(+)], cytoplasmic (GPD1, P21695); 1-Acyl-sn-glycerol-3-phosphate acyltransferase epsilon (AGPAT5, Q9NUQ2); Phosphatidate cytidylyltransferase 2 (CDS2, O95674); CDP-diacylglycerol--glycerol-3-phosphate 3-phosphatidyltransferase, mitochondrial (PGS1, Q32NB8); Phosphatidylglycerophosphatase and protein-tyrosine phosphatase 1 (PTPMT1, Q8WUK0); Cardiolipin synthase (CRLS1, Q9UJA2); Glycerol-3-phosphate acyltransferase

Genes in the diagram
GPAM

Metabolites
CDP-DG(18:2(9Z,11Z)/a-25:0); Coenzyme A; Cytidine monophosphate; Cytidine triphosphate; Dihydroxyacetone phosphate; Glycerol 3-phosphate; Hydrogen Ion; Isotetradecanoyl-CoA; LysoPA(i-14:0/0:0); NAD; NADH; Pentadecanoyl-CoA; PG(16:0/16:0); Phosphate; Pyrophosphate; Water

Reactions among these elements
1. Dihydroxyacetone phosphate + NADH => Glycerol 3-phosphate + NAD; catalyst: Glycerol-3-phosphate dehydrogenase [NAD(+)], cytoplasmic (GPD1)
2. Isotetradecanoyl-CoA + Glycerol 3-phosphate => Coenzyme A + LysoPA(i-14:0/0:0); catalyst: Glycerol-3-phosphate acyltransferase (GPAM)

References
PMID 16678169, PMID 21173190, PMID 22409430, PMID 18238778